RNA degradation - Chlamydia pneumoniae AR39
KEGG pathway cpa03018
Organism: Chlamydia pneumoniae AR39 (Prokaryotes > Bacteria > Chlamydiota > Chlamydia)
The steps and any description are KEGG's general ones. This genome's genes are matched to them by orthology.
Class: Genetic Information Processing > Folding, sorting and degradation

Genes:
- CP_1071: enolase [K01689; EC 4.2.1.11]
- CP_0855: polyribonucleotide nucleotidyltransferase [K00962; EC 2.7.7.8]
- CP_0249: exoribonuclease, VacB/Rnb family [K12573; EC 3.1.13.1]
- CP_0137: transcription termination factor Rho [K03628]
- CP_0559: pyrophosphate--fructose 6-phosphate 1-phosphotransferase, beta subunit [K00850; EC 2.7.1.11]
- CP_0251: dnaK protein [K04043]
- CP_0638: 60 kDa chaperonin [K04077; EC 5.6.1.7]
- CP_0894: poly(A) polymerase family protein [K00970; EC 2.7.7.19]
- CP_1024: poly(A) polymerase family protein [K00974; EC 2.7.7.72, 3.1.3.-, 3.1.4.-]
